# Metabolic pathways - Clostridium tetani E88 (part 1 of 4)
KEGG pathway ctc01100
Organism: Clostridium tetani E88 (Prokaryotes > Bacteria > Clostridia > Clostridium)
Projected from a reference pathway through KEGG orthologs, so not all of it need apply to this organism.
Class: Pathway map

[Fatty acid biosynthesis, elongation (module M00083, complete in this genome)]
1) Acetyl-[acyl-carrier protein] + Malonyl-[acyl-carrier protein] <=> Acetoacetyl-[acp]. Acetyl-[acyl-carrier protein] + Malonyl-[acyl-carrier protein] <=> Acetoacetyl-[acp] + CO2 + Acyl-carrier protein (R04355, EC 2.3.1.179). Catalysed by 3-oxoacyl-[acyl-carrier-protein] synthase II: CTC_00131.
2) Acetoacetyl-[acp] <=> (3R)-3-Hydroxybutanoyl-[acyl-carrier protein]. (3R)-3-Hydroxybutanoyl-[acyl-carrier protein] + NADP+ <=> Acetoacetyl-[acp] + NADPH + H+ (R04533, EC 1.1.1.100). Catalysed by 3-oxoacyl-[acyl-carrier protein] reductase: CTC_00130, CTC_00798.
3) (3R)-3-Hydroxybutanoyl-[acyl-carrier protein] <=> But-2-enoyl-[acyl-carrier protein]. (3R)-3-Hydroxybutanoyl-[acyl-carrier protein] <=> But-2-enoyl-[acyl-carrier protein] + H2O (R04428, EC 4.2.1.59). Catalysed by 3-hydroxyacyl-[acyl-carrier-protein] dehydratase: CTC_00133.
4) But-2-enoyl-[acyl-carrier protein] <=> Butyryl-[acp]. Butyryl-[acp] + NAD+ <=> But-2-enoyl-[acyl-carrier protein] + NADH + H+ (R04429, EC 1.3.1.9). Catalysed by enoyl-[acyl-carrier protein] reductase II: CTC_00128.
5) Butyryl-[acp] + Malonyl-[acyl-carrier protein] <=> 3-Oxohexanoyl-[acp]. Butyryl-[acp] + Malonyl-[acyl-carrier protein] <=> 3-Oxohexanoyl-[acp] + CO2 + Acyl-carrier protein (R04952, EC 2.3.1.179). Catalysed by 3-oxoacyl-[acyl-carrier-protein] synthase II: CTC_00131.
6) 3-Oxohexanoyl-[acp] <=> (3R)-3-Hydroxyhexanoyl-[acyl-carrier protein]. (3R)-3-Hydroxyhexanoyl-[acyl-carrier protein] + NADP+ <=> 3-Oxohexanoyl-[acp] + NADPH + H+ (R04953, EC 1.1.1.100). Catalysed by 3-oxoacyl-[acyl-carrier protein] reductase: CTC_00130, CTC_00798.
7) (3R)-3-Hydroxyhexanoyl-[acyl-carrier protein] <=> trans-Hex-2-enoyl-[acp]. (3R)-3-Hydroxyhexanoyl-[acyl-carrier protein] <=> trans-Hex-2-enoyl-[acp] + H2O (R04954, EC 4.2.1.59). Catalysed by 3-hydroxyacyl-[acyl-carrier-protein] dehydratase: CTC_00133.
8) trans-Hex-2-enoyl-[acp] <=> Hexanoyl-[acp]. Hexanoyl-[acp] + NAD+ <=> trans-Hex-2-enoyl-[acp] + NADH + H+ (R04955, EC 1.3.1.9). Catalysed by enoyl-[acyl-carrier protein] reductase II: CTC_00128.
9) Hexanoyl-[acp] + Malonyl-[acyl-carrier protein] <=> 3-Oxooctanoyl-[acp]. Hexanoyl-[acp] + Malonyl-[acyl-carrier protein] <=> 3-Oxooctanoyl-[acp] + CO2 + Acyl-carrier protein (R04957, EC 2.3.1.179). Catalysed by 3-oxoacyl-[acyl-carrier-protein] synthase II: CTC_00131.
10) 3-Oxooctanoyl-[acp] <=> (3R)-3-Hydroxyoctanoyl-[acyl-carrier protein]. (3R)-3-Hydroxyoctanoyl-[acyl-carrier protein] + NADP+ <=> 3-Oxooctanoyl-[acp] + NADPH + H+ (R04536, EC 1.1.1.100). Catalysed by 3-oxoacyl-[acyl-carrier protein] reductase: CTC_00130, CTC_00798.
11) (3R)-3-Hydroxyoctanoyl-[acyl-carrier protein] <=> trans-Oct-2-enoyl-[acp]. (3R)-3-Hydroxyoctanoyl-[acyl-carrier protein] <=> trans-Oct-2-enoyl-[acp] + H2O (R04537, EC 4.2.1.59). Catalysed by 3-hydroxyacyl-[acyl-carrier-protein] dehydratase: CTC_00133.
12) trans-Oct-2-enoyl-[acp] <=> Octanoyl-[acp]. Octanoyl-[acp] + NAD+ <=> trans-Oct-2-enoyl-[acp] + NADH + H+ (R04958, EC 1.3.1.9). Catalysed by enoyl-[acyl-carrier protein] reductase II: CTC_00128.
13) Octanoyl-[acp] + Malonyl-[acyl-carrier protein] <=> 3-Oxodecanoyl-[acp]. Octanoyl-[acp] + Malonyl-[acyl-carrier protein] <=> 3-Oxodecanoyl-[acp] + CO2 + Acyl-carrier protein (R04960, EC 2.3.1.179). Catalysed by 3-oxoacyl-[acyl-carrier-protein] synthase II: CTC_00131.
14) 3-Oxodecanoyl-[acp] <=> (3R)-3-Hydroxydecanoyl-[acyl-carrier protein]. (3R)-3-Hydroxydecanoyl-[acyl-carrier protein] + NADP+ <=> 3-Oxodecanoyl-[acp] + NADPH (R04534, EC 1.1.1.100). Catalysed by 3-oxoacyl-[acyl-carrier protein] reductase: CTC_00130, CTC_00798.
15) (3R)-3-Hydroxydecanoyl-[acyl-carrier protein] <=> trans-Dec-2-enoyl-[acp]. (3R)-3-Hydroxydecanoyl-[acyl-carrier protein] <=> trans-Dec-2-enoyl-[acp] + H2O (R04535, EC 4.2.1.59). Catalysed by 3-hydroxyacyl-[acyl-carrier-protein] dehydratase: CTC_00133.
16) trans-Dec-2-enoyl-[acp] <=> Decanoyl-[acp]. Decanoyl-[acp] + NAD+ <=> trans-Dec-2-enoyl-[acp] + NADH + H+ (R04961, EC 1.3.1.9). Catalysed by enoyl-[acyl-carrier protein] reductase II: CTC_00128.
17) Decanoyl-[acp] + Malonyl-[acyl-carrier protein] <=> 3-Oxododecanoyl-[acp]. Decanoyl-[acp] + Malonyl-[acyl-carrier protein] <=> 3-Oxododecanoyl-[acp] + CO2 + Acyl-carrier protein (R04963, EC 2.3.1.179). Catalysed by 3-oxoacyl-[acyl-carrier-protein] synthase II: CTC_00131.
18) 3-Oxododecanoyl-[acp] <=> (3R)-3-Hydroxydodecanoyl-[acyl-carrier protein]. (3R)-3-Hydroxydodecanoyl-[acyl-carrier protein] + NADP+ <=> 3-Oxododecanoyl-[acp] + NADPH + H+ (R04964, EC 1.1.1.100). Catalysed by 3-oxoacyl-[acyl-carrier protein] reductase: CTC_00130, CTC_00798.
19) (3R)-3-Hydroxydodecanoyl-[acyl-carrier protein] <=> trans-Dodec-2-enoyl-[acp]. (3R)-3-Hydroxydodecanoyl-[acyl-carrier protein] <=> trans-Dodec-2-enoyl-[acp] + H2O (R04965, EC 4.2.1.59). Catalysed by 3-hydroxyacyl-[acyl-carrier-protein] dehydratase: CTC_00133.
20) trans-Dodec-2-enoyl-[acp] <=> Dodecanoyl-[acyl-carrier protein]. Dodecanoyl-[acyl-carrier protein] + NAD+ <=> trans-Dodec-2-enoyl-[acp] + NADH + H+ (R04724, EC 1.3.1.9). Catalysed by enoyl-[acyl-carrier protein] reductase II: CTC_00128.
21) Dodecanoyl-[acyl-carrier protein] + Malonyl-[acyl-carrier protein] <=> 3-Oxotetradecanoyl-[acp]. Dodecanoyl-[acyl-carrier protein] + Malonyl-[acyl-carrier protein] <=> 3-Oxotetradecanoyl-[acp] + CO2 + Acyl-carrier protein (R04726, EC 2.3.1.179). Catalysed by 3-oxoacyl-[acyl-carrier-protein] synthase II: CTC_00131.
22) 3-Oxotetradecanoyl-[acp] <=> (3R)-3-Hydroxytetradecanoyl-[acyl-carrier protein]. (3R)-3-Hydroxytetradecanoyl-[acyl-carrier protein] + NADP+ <=> 3-Oxotetradecanoyl-[acp] + NADPH + H+ (R04566, EC 1.1.1.100). Catalysed by 3-oxoacyl-[acyl-carrier protein] reductase: CTC_00130, CTC_00798.
23) (3R)-3-Hydroxytetradecanoyl-[acyl-carrier protein] <=> trans-Tetradec-2-enoyl-[acp]. (3R)-3-Hydroxytetradecanoyl-[acyl-carrier protein] <=> trans-Tetradec-2-enoyl-[acp] + H2O (R04568, EC 4.2.1.59). Catalysed by 3-hydroxyacyl-[acyl-carrier-protein] dehydratase: CTC_00133.
24) trans-Tetradec-2-enoyl-[acp] <=> Tetradecanoyl-[acp]. Tetradecanoyl-[acp] + NAD+ <=> trans-Tetradec-2-enoyl-[acp] + NADH + H+ (R04966, EC 1.3.1.9). Catalysed by enoyl-[acyl-carrier protein] reductase II: CTC_00128.
25) Tetradecanoyl-[acp] + Malonyl-[acyl-carrier protein] <=> 3-Oxohexadecanoyl-[acp]. Tetradecanoyl-[acp] + Malonyl-[acyl-carrier protein] <=> 3-Oxohexadecanoyl-[acp] + CO2 + Acyl-carrier protein (R04968, EC 2.3.1.179). Catalysed by 3-oxoacyl-[acyl-carrier-protein] synthase II: CTC_00131.
26) 3-Oxohexadecanoyl-[acp] <=> (3R)-3-Hydroxypalmitoyl-[acyl-carrier protein]. (3R)-3-Hydroxypalmitoyl-[acyl-carrier protein] + NADP+ <=> 3-Oxohexadecanoyl-[acp] + NADPH + H+ (R04543, EC 1.1.1.100). Catalysed by 3-oxoacyl-[acyl-carrier protein] reductase: CTC_00130, CTC_00798.
27) (3R)-3-Hydroxypalmitoyl-[acyl-carrier protein] <=> trans-Hexadec-2-enoyl-[acp]. (3R)-3-Hydroxypalmitoyl-[acyl-carrier protein] <=> trans-Hexadec-2-enoyl-[acp] + H2O (R04544, EC 4.2.1.59). Catalysed by 3-hydroxyacyl-[acyl-carrier-protein] dehydratase: CTC_00133.
28) trans-Hexadec-2-enoyl-[acp] <=> Hexadecanoyl-[acp]. Hexadecanoyl-[acp] + NAD+ <=> trans-Hexadec-2-enoyl-[acp] + NADH + H+ (R04969, EC 1.3.1.9). Catalysed by enoyl-[acyl-carrier protein] reductase II: CTC_00128.

[Glycolysis (Embden-Meyerhof pathway), glucose => pyruvate (module M00001, complete in this genome)]
1) alpha-D-Glucose <=> alpha-D-Glucose 6-phosphate. ATP + alpha-D-Glucose <=> ADP + alpha-D-Glucose 6-phosphate (R01786, EC 2.7.1.2). Catalysed by glucokinase: CTC_00230.
2) alpha-D-Glucose 6-phosphate <=> D-Fructose 6-phosphate (R13199, EC 5.3.1.9). Catalysed by glucose-6-phosphate isomerase: CTC_02404.
3) D-Fructose 6-phosphate <=> D-Fructose 1,6-bisphosphate. ATP + D-Fructose 6-phosphate <=> ADP + D-Fructose 1,6-bisphosphate (R00756, EC 2.7.1.11). Catalysed by 6-phosphofructokinase 1: CTC_02490.
4) D-Fructose 1,6-bisphosphate <=> Glycerone phosphate + D-Glyceraldehyde 3-phosphate (R01068, EC 4.1.2.13). Catalysed by fructose-bisphosphate aldolase, class II: CTC_00341, CTC_00507.
5) Glycerone phosphate <=> D-Glyceraldehyde 3-phosphate. D-Glyceraldehyde 3-phosphate <=> Glycerone phosphate (R01015, EC 5.3.1.1). Catalysed by triosephosphate isomerase (TIM): CTC_00380.
6) D-Glyceraldehyde 3-phosphate <=> 3-Phospho-D-glyceroyl phosphate. D-Glyceraldehyde 3-phosphate + Orthophosphate + NAD+ <=> 3-Phospho-D-glyceroyl phosphate + NADH + H+ (R01061, EC 1.2.1.12). Catalysed by glyceraldehyde 3-phosphate dehydrogenase (phosphorylating): CTC_00378.
7) 3-Phospho-D-glyceroyl phosphate <=> 3-Phospho-D-glycerate. ATP + 3-Phospho-D-glycerate <=> ADP + 3-Phospho-D-glyceroyl phosphate (R01512, EC 2.7.2.3). Catalysed by phosphoglycerate kinase: CTC_00379.
8) 3-Phospho-D-glycerate <=> 2-Phospho-D-glycerate. 2-Phospho-D-glycerate <=> 3-Phospho-D-glycerate (R01518, EC 5.4.2.12). Catalysed by 2,3-bisphosphoglycerate-independent phosphoglycerate mutase: CTC_00381.
9) 2-Phospho-D-glycerate <=> Phosphoenolpyruvate. 2-Phospho-D-glycerate <=> Phosphoenolpyruvate + H2O (R00658, EC 4.2.1.11). Catalysed by enolase 1/2/3: CTC_00382.
10) Phosphoenolpyruvate <=> Pyruvate. ATP + Pyruvate <=> ADP + Phosphoenolpyruvate (R00200, EC 2.7.1.40). Catalysed by pyruvate kinase: CTC_02489.

[Cobalamin biosynthesis, cobyrinate a,c-diamide => cobalamin (module M00122, complete in this genome)]
1) Cob(II)yrinate a,c diamide <=> Adenosyl cobyrinate a,c diamide. 2 ATP + 2 Cob(II)yrinate a,c diamide + [Reduced NADPH---hemoprotein reductase] <=> 2 Triphosphate + 2 Adenosyl cobyrinate a,c diamide + [Oxidized NADPH---hemoprotein reductase] (R12184, EC 2.5.1.17). Catalysed by cob(I)alamin adenosyltransferase: CTC_00744, CTC_00746.
2) Adenosyl cobyrinate a,c diamide <=> Adenosyl cobyrinate hexaamide. Adenosyl cobyrinate a,c diamide + 4 L-Glutamine + 4 ATP + 4 H2O <=> Adenosyl cobyrinate hexaamide + 4 L-Glutamate + 4 Orthophosphate + 4 ADP (R05225, EC 6.3.5.10). Catalysed by adenosylcobyric acid synthase: cbiP (CTC_00720).
3) Adenosyl cobyrinate hexaamide <=> Adenosyl cobinamide. ATP + Adenosyl cobyrinate hexaamide + (R)-1-Aminopropan-2-ol <=> ADP + Orthophosphate + Adenosyl cobinamide (R07302, EC 6.3.1.10). Catalysed by adenosylcobinamide-phosphate synthase: cbiB (CTC_00721).
4) Adenosyl cobinamide <=> Adenosyl cobinamide phosphate. Adenosyl cobinamide + ATP <=> Adenosyl cobinamide phosphate + ADP (R05221, EC 2.7.1.156). Catalysed by adenosylcobinamide kinase / adenosylcobinamide-phosphate guanylyltransferase: CTC_00718. Alternatively: Adenosyl cobinamide + GTP <=> Adenosyl cobinamide phosphate + GDP (R06558, EC 2.7.1.156). Catalysed by adenosylcobinamide kinase / adenosylcobinamide-phosphate guanylyltransferase: CTC_00718.
* Alternative to steps 3-4: Adenosyl cobyrinate hexaamide <=> Adenosyl cobinamide phosphate. Adenosyl cobyrinate hexaamide + D-1-Aminopropan-2-ol O-phosphate + ATP <=> Adenosyl cobinamide phosphate + ADP + Orthophosphate (R06529, EC 6.3.1.10). Catalysed by adenosylcobinamide-phosphate synthase: cbiB.
5) Adenosyl cobinamide phosphate <=> Adenosine-GDP-cobinamide. Adenosyl cobinamide phosphate + GTP <=> Adenosine-GDP-cobinamide + Diphosphate (R05222, EC 2.7.7.62). Catalysed by adenosylcobinamide kinase / adenosylcobinamide-phosphate guanylyltransferase: CTC_00718.
6) New starting compound: Dimethylbenzimidazole <=> N1-(5-Phospho-alpha-D-ribosyl)-5,6-dimethylbenzimidazole. Nicotinate D-ribonucleotide + Dimethylbenzimidazole <=> Nicotinate + N1-(5-Phospho-alpha-D-ribosyl)-5,6-dimethylbenzimidazole + H+ (R04148, EC 2.4.2.21). Catalysed by nicotinate-nucleotide--dimethylbenzimidazole phosphoribosyltransferase: CTC_02290.
7) N1-(5-Phospho-alpha-D-ribosyl)-5,6-dimethylbenzimidazole <=> alpha-Ribazole. N1-(5-Phospho-alpha-D-ribosyl)-5,6-dimethylbenzimidazole + H2O <=> alpha-Ribazole + Orthophosphate (R04594, EC 3.1.3.73). Catalysed by alpha-ribazole phosphatase: CTC_00717.
8) Adenosine-GDP-cobinamide + alpha-Ribazole <=> Cobamide coenzyme. Cobamide coenzyme + GMP <=> Adenosine-GDP-cobinamide + alpha-Ribazole (R05223, EC 2.7.8.26). Catalysed by adenosylcobinamide-GDP ribazoletransferase: cobS (CTC_00719).

[Lysine biosynthesis, DAP dehydrogenase pathway, aspartate => lysine (module M00526, complete in this genome)]
1) L-Aspartate <=> 4-Phospho-L-aspartate. ATP + L-Aspartate <=> ADP + 4-Phospho-L-aspartate (R00480, EC 2.7.2.4). Catalysed by aspartate kinase: CTC_01282, CTC_02356.
2) 4-Phospho-L-aspartate <=> L-Aspartate 4-semialdehyde. L-Aspartate 4-semialdehyde + Orthophosphate + NADP+ <=> 4-Phospho-L-aspartate + NADPH + H+ (R02291, EC 1.2.1.11). Catalysed by aspartate-semialdehyde dehydrogenase: CTC_02293.
3) L-Aspartate 4-semialdehyde <=> (2S,4S)-4-Hydroxy-2,3,4,5-tetrahydrodipicolinate. L-Aspartate 4-semialdehyde + Pyruvate <=> (2S,4S)-4-Hydroxy-2,3,4,5-tetrahydrodipicolinate + H2O (R10147, EC 4.3.3.7). Catalysed by 4-hydroxy-tetrahydrodipicolinate synthase: CTC_02294.
4) (2S,4S)-4-Hydroxy-2,3,4,5-tetrahydrodipicolinate <=> 2,3,4,5-Tetrahydrodipicolinate. 2,3,4,5-Tetrahydrodipicolinate + NAD+ + H2O <=> (2S,4S)-4-Hydroxy-2,3,4,5-tetrahydrodipicolinate + NADH + H+ (R04198, EC 1.17.1.8). Catalysed by 4-hydroxy-tetrahydrodipicolinate reductase: CTC_02295. Alternatively: 2,3,4,5-Tetrahydrodipicolinate + NADP+ + H2O <=> (2S,4S)-4-Hydroxy-2,3,4,5-tetrahydrodipicolinate + NADPH + H+ (R04199, EC 1.17.1.8). Catalysed by 4-hydroxy-tetrahydrodipicolinate reductase: CTC_02295.
5) 2,3,4,5-Tetrahydrodipicolinate <=> L-2-Amino-6-oxoheptanedioate. L-2-Amino-6-oxoheptanedioate <=> 2,3,4,5-Tetrahydrodipicolinate + H2O (R04336). Non-enzymatic.
6) L-2-Amino-6-oxoheptanedioate <=> meso-2,6-Diaminoheptanedioate. meso-2,6-Diaminoheptanedioate + NADP+ + H2O <=> L-2-Amino-6-oxoheptanedioate + Ammonia + NADPH + H+ (R02755, EC 1.4.1.16). Catalysed by diaminopimelate dehydrogenase: CTC_02532.
7) meso-2,6-Diaminoheptanedioate <=> L-Lysine. meso-2,6-Diaminoheptanedioate <=> L-Lysine + CO2 (R00451, EC 4.1.1.20). Catalysed by diaminopimelate decarboxylase: CTC_02456.

[UDP-MurNAc biosynthesis, Fru-6P => UDP-MurNAc (module M00995, complete in this genome)]
1) D-Fructose 6-phosphate <=> D-Glucosamine 6-phosphate. L-Glutamine + D-Fructose 6-phosphate <=> L-Glutamate + D-Glucosamine 6-phosphate (R00768, EC 2.6.1.16). Catalysed by glutamine---fructose-6-phosphate transaminase (isomerizing): CTC_02543.
2) D-Glucosamine 6-phosphate <=> alpha-D-Glucosamine 1-phosphate. alpha-D-Glucosamine 1-phosphate <=> D-Glucosamine 6-phosphate (R02060, EC 5.4.2.10). Catalysed by phosphoglucosamine mutase: CTC_02544.
3) alpha-D-Glucosamine 1-phosphate <=> N-Acetyl-alpha-D-glucosamine 1-phosphate. Acetyl-CoA + alpha-D-Glucosamine 1-phosphate <=> CoA + N-Acetyl-alpha-D-glucosamine 1-phosphate (R05332, EC 2.3.1.157). Catalysed by bifunctional UDP-N-acetylglucosamine pyrophosphorylase / glucosamine-1-phosphate N-acetyltransferase: CTC_00187.
4) N-Acetyl-alpha-D-glucosamine 1-phosphate <=> UDP-N-acetyl-alpha-D-glucosamine. UTP + N-Acetyl-alpha-D-glucosamine 1-phosphate <=> Diphosphate + UDP-N-acetyl-alpha-D-glucosamine (R00416, EC 2.7.7.23). Catalysed by bifunctional UDP-N-acetylglucosamine pyrophosphorylase / glucosamine-1-phosphate N-acetyltransferase: CTC_00187.
5) UDP-N-acetyl-alpha-D-glucosamine <=> UDP-N-acetyl-3-(1-carboxyvinyl)-D-glucosamine. Phosphoenolpyruvate + UDP-N-acetyl-alpha-D-glucosamine <=> UDP-N-acetyl-3-(1-carboxyvinyl)-D-glucosamine + Orthophosphate (R00660, EC 2.5.1.7). Catalysed by UDP-N-acetylglucosamine 1-carboxyvinyltransferase: CTC_00169, CTC_00314.
6) UDP-N-acetyl-3-(1-carboxyvinyl)-D-glucosamine <=> UDP-N-acetylmuramate. UDP-N-acetylmuramate + NAD+ <=> UDP-N-acetyl-3-(1-carboxyvinyl)-D-glucosamine + NADH + H+ (R03191, EC 1.3.1.98). Catalysed by UDP-N-acetylmuramate dehydrogenase: CTC_02496. Alternatively: UDP-N-acetylmuramate + NADP+ <=> UDP-N-acetyl-3-(1-carboxyvinyl)-D-glucosamine + NADPH + H+ (R03192, EC 1.3.1.98). Catalysed by UDP-N-acetylmuramate dehydrogenase: CTC_02496.

[Pyrimidine degradation, uracil => beta-alanine, thymine => 3-aminoisobutanoate (module M00046, complete in this genome)]
1) Uracil <=> 5,6-Dihydrouracil. 5,6-Dihydrouracil + NAD+ <=> Uracil + NADH + H+ (R00977, EC 1.3.1.1). Catalysed by dihydropyrimidine dehydrogenase (NAD+) subunit PreT: CTC_00815; dihydropyrimidine dehydrogenase (NAD+) subunit PreA: CTC_00816.
2) 5,6-Dihydrouracil <=> 3-Ureidopropionate. 5,6-Dihydrouracil + H2O <=> 3-Ureidopropionate (R02269, EC 3.5.2.2). Catalysed by dihydropyrimidinase: CTC_01781.
3) 3-Ureidopropionate <=> beta-Alanine. 3-Ureidopropionate + H2O <=> beta-Alanine + CO2 + Ammonia (R00905, EC 3.5.1.6). Catalysed by beta-ureidopropionase / N-carbamoyl-L-amino-acid hydrolase: CTC_00926, CTC_01898.
4) New starting compound: Thymine <=> (R)-5,6-Dihydrothymine. (R)-5,6-Dihydrothymine + NAD+ <=> Thymine + NADH + H+ (R11026, EC 1.3.1.1). Catalysed by dihydropyrimidine dehydrogenase (NAD+) subunit PreT: CTC_00815; dihydropyrimidine dehydrogenase (NAD+) subunit PreA: CTC_00816.
5) (R)-5,6-Dihydrothymine <=> (R)-3-Ureidoisobutyrate. (R)-5,6-Dihydrothymine + H2O <=> (R)-3-Ureidoisobutyrate (R03055, EC 3.5.2.2). Catalysed by dihydropyrimidinase: CTC_01781.
6) (R)-3-Ureidoisobutyrate <=> (R)-3-Amino-2-methylpropanoate. (R)-3-Ureidoisobutyrate + H2O <=> (R)-3-Amino-2-methylpropanoate + CO2 + Ammonia (R04666, EC 3.5.1.6). Catalysed by beta-ureidopropionase / N-carbamoyl-L-amino-acid hydrolase: CTC_00926, CTC_01898.

[Threonine biosynthesis, aspartate => homoserine => threonine (module M00018, complete in this genome)]
1) L-Aspartate <=> 4-Phospho-L-aspartate. Reaction R00480 (CTC_01282, CTC_02356), as in step 1 of module M00526.
2) 4-Phospho-L-aspartate <=> L-Aspartate 4-semialdehyde. Reaction R02291 (CTC_02293), as in step 2 of module M00526.
3) L-Aspartate 4-semialdehyde <=> L-Homoserine. L-Homoserine + NAD+ <=> L-Aspartate 4-semialdehyde + NADH + H+ (R01773, EC 1.1.1.3). Catalysed by homoserine dehydrogenase: CTC_00886, CTC_02355. Alternatively: L-Homoserine + NADP+ <=> L-Aspartate 4-semialdehyde + NADPH + H+ (R01775, EC 1.1.1.3). Catalysed by homoserine dehydrogenase: CTC_00886, CTC_02355.
4) L-Homoserine <=> O-Phospho-L-homoserine. ATP + L-Homoserine <=> ADP + O-Phospho-L-homoserine (R01771, EC 2.7.1.39). Catalysed by homoserine kinase: CTC_02357.
5) O-Phospho-L-homoserine <=> L-Threonine. O-Phospho-L-homoserine + H2O <=> L-Threonine + Orthophosphate (R01466, EC 4.2.3.1). Catalysed by threonine synthase: CTC_00570, CTC_02358.

[Histidine degradation, histidine => N-formiminoglutamate => glutamate (module M00045, complete in this genome)]
1) L-Histidine <=> Urocanate. L-Histidine <=> Urocanate + Ammonia (R01168, EC 4.3.1.3). Catalysed by histidine ammonia-lyase: CTC_02318.
2) Urocanate <=> 4-Imidazolone-5-propanoate. 4-Imidazolone-5-propanoate <=> Urocanate + H2O (R02914, EC 4.2.1.49). Catalysed by urocanate hydratase: CTC_02321.
3) 4-Imidazolone-5-propanoate <=> N-Formimino-L-glutamate. 4-Imidazolone-5-propanoate + H2O <=> N-Formimino-L-glutamate (R02288, EC 3.5.2.7). Catalysed by imidazolonepropionase: CTC_02320.
4) N-Formimino-L-glutamate <=> N-Formyl-L-glutamate. Reaction R02286. No gene is listed for this step.
5) N-Formyl-L-glutamate <=> L-Glutamate. Reaction R00525. No gene is listed for this step.
* Alternative to steps 4-5: N-Formimino-L-glutamate <=> L-Glutamate. N-Formimino-L-glutamate + H2O <=> L-Glutamate + Formamide (R02285, EC 3.5.3.8). Catalysed by formiminoglutamase: CTC_01812. Alternatively: 5-Formiminotetrahydrofolate + L-Glutamate <=> Tetrahydrofolate + N-Formimino-L-glutamate (R02287, EC 2.1.2.5). Catalysed by glutamate formiminotransferase / 5-formyltetrahydrofolate cyclo-ligase: CTC_02305.

[Pentose phosphate pathway, non-oxidative phase, fructose-6P => ribose-5P (module M00007, complete in this genome)]
1) D-Fructose 6-phosphate + D-Glyceraldehyde 3-phosphate <=> D-Erythrose 4-phosphate + D-Xylulose 5-phosphate (R01067, EC 2.2.1.1). Catalysed by transketolase: CTC_01332.
2) D-Erythrose 4-phosphate + D-Fructose 6-phosphate <=> Sedoheptulose 7-phosphate + D-Glyceraldehyde 3-phosphate. Sedoheptulose 7-phosphate + D-Glyceraldehyde 3-phosphate <=> D-Erythrose 4-phosphate + D-Fructose 6-phosphate (R08575, EC 2.2.1.2). Catalysed by transaldolase: CTC_00228.
3) Sedoheptulose 7-phosphate + D-Glyceraldehyde 3-phosphate <=> D-Ribose 5-phosphate + D-Xylulose 5-phosphate (R01641, EC 2.2.1.1). Catalysed by transketolase: CTC_01332.
4) D-Xylulose 5-phosphate <=> D-Ribulose 5-phosphate. D-Ribulose 5-phosphate <=> D-Xylulose 5-phosphate (R01529, EC 5.1.3.1). Catalysed by ribulose-phosphate 3-epimerase: CTC_01227.
5) D-Ribulose 5-phosphate <=> D-Ribose 5-phosphate. D-Ribose 5-phosphate <=> D-Ribulose 5-phosphate (R01056, EC 5.3.1.6). Catalysed by ribose 5-phosphate isomerase B: CTC_00307.

[Coenzyme A biosynthesis, pantothenate => CoA (module M00120, complete in this genome)]
1) Pantothenate <=> D-4'-Phosphopantothenate. ATP + Pantothenate <=> ADP + D-4'-Phosphopantothenate (R03018, EC 2.7.1.33). Catalysed by type III pantothenate kinase: CTC_00207.
2) D-4'-Phosphopantothenate <=> (R)-4'-Phosphopantothenoyl-L-cysteine. CTP + D-4'-Phosphopantothenate + L-Cysteine <=> CMP + Diphosphate + (R)-4'-Phosphopantothenoyl-L-cysteine (R04231, EC 6.3.2.5). Catalysed by phosphopantothenoylcysteine decarboxylase / phosphopantothenate---cysteine ligase: CTC_01217.
3) (R)-4'-Phosphopantothenoyl-L-cysteine <=> Pantetheine 4'-phosphate. (R)-4'-Phosphopantothenoyl-L-cysteine <=> Pantetheine 4'-phosphate + CO2 (R03269, EC 4.1.1.36). Catalysed by phosphopantothenoylcysteine decarboxylase / phosphopantothenate---cysteine ligase: CTC_01217.
4) Pantetheine 4'-phosphate <=> Dephospho-CoA. ATP + Pantetheine 4'-phosphate <=> Diphosphate + Dephospho-CoA (R03035, EC 2.7.7.3). Catalysed by pantetheine-phosphate adenylyltransferase: CTC_01234.
5) Dephospho-CoA <=> CoA. ATP + Dephospho-CoA <=> ADP + CoA (R00130, EC 2.7.1.24). Catalysed by dephospho-CoA kinase: CTC_02101.

[Pyruvate oxidation, pyruvate => acetyl-CoA (module M00307, complete in this genome)]
1) Pyruvate + Thiamin diphosphate => 2-(alpha-Hydroxyethyl)thiamine diphosphate. Reaction R00014. No gene is listed for this step.
2) 2-(alpha-Hydroxyethyl)thiamine diphosphate + Enzyme N6-(lipoyl)lysine => [Dihydrolipoyllysine-residue acetyltransferase] S-acetyldihydrolipoyllysine + Thiamin diphosphate. Reaction R03270. No gene is listed for this step.
3) [Dihydrolipoyllysine-residue acetyltransferase] S-acetyldihydrolipoyllysine => Acetyl-CoA + Enzyme N6-(dihydrolipoyl)lysine. Reaction R02569. No gene is listed for this step.
* Alternative to steps 1-3: Pyruvate <=> Acetyl-CoA. Pyruvate + CoA + NAD+ <=> Acetyl-CoA + CO2 + NADH + H+ (R00209, EC 1.2.1.104). Catalysed by dihydrolipoyl dehydrogenase: CTC_02047. Alternatively: 2 Reduced ferredoxin + Acetyl-CoA + CO2 + 2 H+ <=> 2 Oxidized ferredoxin + Pyruvate + CoA (R01196, EC 1.2.7.1). Catalysed by pyruvate ferredoxin oxidoreductase alpha subunit: porA (CTC_02526); pyruvate ferredoxin oxidoreductase beta subunit: porB (CTC_02525); pyruvate ferredoxin oxidoreductase delta subunit: porD (CTC_02527); pyruvate ferredoxin oxidoreductase gamma subunit: porC (CTC_02528); pyruvate-ferredoxin/flavodoxin oxidoreductase: CTC_01159, CTC_01741. Alternatively: Pyruvate + CoA + Oxidized flavodoxin <=> Acetyl-CoA + CO2 + Reduced flavodoxin (R10866, EC 1.2.8.1). Catalysed by pyruvate-ferredoxin/flavodoxin oxidoreductase: CTC_01159, CTC_01741.
4) Enzyme N6-(dihydrolipoyl)lysine <=> Enzyme N6-(lipoyl)lysine. Enzyme N6-(dihydrolipoyl)lysine + NAD+ <=> Enzyme N6-(lipoyl)lysine + NADH + H+ (R07618, EC 1.8.1.4). Catalysed by dihydrolipoyl dehydrogenase: CTC_02047.

[Thiamine salvage pathway, HMP/HET => TMP (module M00899, complete in this genome)]
1) 5-(2-Hydroxyethyl)-4-methylthiazole <=> 4-Methyl-5-(2-phosphooxyethyl)thiazole. ATP + 5-(2-Hydroxyethyl)-4-methylthiazole <=> ADP + 4-Methyl-5-(2-phosphooxyethyl)thiazole (R04448, EC 2.7.1.50). Catalysed by hydroxyethylthiazole kinase: CTC_01752.
2) New starting compound: 4-Amino-5-hydroxymethyl-2-methylpyrimidine <=> 4-Amino-2-methyl-5-(phosphooxymethyl)pyrimidine. ATP + 4-Amino-5-hydroxymethyl-2-methylpyrimidine <=> ADP + 4-Amino-2-methyl-5-(phosphooxymethyl)pyrimidine (R03471, EC 2.7.1.49). Catalysed by hydroxymethylpyrimidine/phosphomethylpyrimidine kinase: CTC_01753.
3) 4-Amino-2-methyl-5-(phosphooxymethyl)pyrimidine <=> 4-Amino-5-hydroxymethyl-2-methylpyrimidine diphosphate. ATP + 4-Amino-2-methyl-5-(phosphooxymethyl)pyrimidine <=> ADP + 4-Amino-5-hydroxymethyl-2-methylpyrimidine diphosphate (R04509, EC 2.7.4.7). Catalysed by hydroxymethylpyrimidine/phosphomethylpyrimidine kinase: CTC_01753.
4) 4-Amino-5-hydroxymethyl-2-methylpyrimidine diphosphate + 4-Methyl-5-(2-phosphooxyethyl)thiazole <=> Thiamin monophosphate. 4-Amino-5-hydroxymethyl-2-methylpyrimidine diphosphate + 4-Methyl-5-(2-phosphooxyethyl)thiazole <=> Diphosphate + Thiamin monophosphate (R03223, EC 2.5.1.3). Catalysed by thiamine-phosphate pyrophosphorylase: tenI (CTC_01746), CTC_01751.

[Proline biosynthesis, glutamate => proline (module M00015, complete in this genome)]
1) L-Glutamate <=> L-Glutamyl 5-phosphate. ATP + L-Glutamate <=> ADP + L-Glutamyl 5-phosphate (R00239, EC 2.7.2.11). Catalysed by glutamate 5-kinase: CTC_01044.
2) L-Glutamyl 5-phosphate <=> L-Glutamate 5-semialdehyde. L-Glutamate 5-semialdehyde + Orthophosphate + NADP+ <=> L-Glutamyl 5-phosphate + NADPH + H+ (R03313, EC 1.2.1.41). Catalysed by glutamate-5-semialdehyde dehydrogenase: CTC_01042.
3) L-Glutamate 5-semialdehyde <=> (S)-1-Pyrroline-5-carboxylate. L-Glutamate 5-semialdehyde <=> (S)-1-Pyrroline-5-carboxylate + H2O (R03314). Non-enzymatic.
4) (S)-1-Pyrroline-5-carboxylate <=> L-Proline. L-Proline + NADP+ <=> (S)-1-Pyrroline-5-carboxylate + NADPH + H+ (R01251, EC 1.5.1.2). Catalysed by pyrroline-5-carboxylate reductase: CTC_02431.

[UDP-Glc biosynthesis, Glc => UDP-Glc (module M00549, complete in this genome)]
1) alpha-D-Glucose <=> alpha-D-Glucose 6-phosphate. Reaction R01786 (CTC_00230), as in step 1 of module M00001.
2) alpha-D-Glucose 6-phosphate <=> D-Glucose 1-phosphate. D-Glucose 1-phosphate <=> alpha-D-Glucose 6-phosphate (R00959, EC 5.4.2.2). Catalysed by phosphoglucomutase: CTC_00779; phosphomannomutase / phosphoglucomutase: CTC_00454.
3) D-Glucose 1-phosphate <=> UDP-glucose. UTP + D-Glucose 1-phosphate <=> Diphosphate + UDP-glucose (R00289, EC 2.7.7.9). Catalysed by UTP--glucose-1-phosphate uridylyltransferase: CTC_02269.

[Phosphatidylethanolamine (PE) biosynthesis, PA => PS => PE (module M00093, complete in this genome)]
1) Phosphatidate <=> CDP-diacylglycerol. CTP + Phosphatidate <=> Diphosphate + CDP-diacylglycerol (R01799, EC 2.7.7.41). Catalysed by phosphatidate cytidylyltransferase: CTC_01266.
2) CDP-diacylglycerol <=> Phosphatidylserine. CDP-diacylglycerol + L-Serine <=> CMP + Phosphatidylserine (R01800, EC 2.7.8.8). Catalysed by CDP-diacylglycerol---serine O-phosphatidyltransferase: CTC_00346, CTC_01356.
3) Phosphatidylserine <=> Phosphatidylethanolamine. Phosphatidylserine <=> Phosphatidylethanolamine + CO2 (R02055, EC 4.1.1.65). Catalysed by phosphatidylserine decarboxylase: CTC_00080.

[GDP-Man biosynthesis, Fru-6P => GDP-Man (module M01000, complete in this genome)]
1) D-Fructose 6-phosphate <=> D-Mannose 6-phosphate. D-Mannose 6-phosphate <=> D-Fructose 6-phosphate (R00772, EC 5.3.1.8). Catalysed by mannose-6-phosphate isomerase: CTC_00339.
2) D-Mannose 6-phosphate <=> D-Mannose 1-phosphate (R01818, EC 5.4.2.8). Catalysed by phosphomannomutase / phosphoglucomutase: CTC_00454.
3) D-Mannose 1-phosphate <=> GDP-mannose. GTP + D-Mannose 1-phosphate <=> Diphosphate + GDP-mannose (R00885, EC 2.7.7.13). Catalysed by mannose-1-phosphate guanylyltransferase: CTC_00265.

[Cysteine biosynthesis, serine => cysteine (module M00021, complete in this genome)]
1) L-Serine <=> O-Acetyl-L-serine. L-Serine + Acetyl-CoA <=> O-Acetyl-L-serine + CoA (R00586, EC 2.3.1.30). Catalysed by serine O-acetyltransferase: CTC_00351.
2) O-Acetyl-L-serine + Hydrogen sulfide <=> L-Cysteine. O-Acetyl-L-serine + Hydrogen sulfide <=> L-Cysteine + Acetate (R00897, EC 2.5.1.47). Catalysed by cysteine synthase: CTC_01343.

[UDP-Gal biosynthesis, Gal => UDP-Gal (module M00554, complete in this genome)]
1) alpha-D-Galactose <=> alpha-D-Galactose 1-phosphate. ATP + alpha-D-Galactose <=> ADP + alpha-D-Galactose 1-phosphate (R01092, EC 2.7.1.6). Catalysed by galactokinase: CTC_00865.
2) alpha-D-Galactose 1-phosphate <=> UDP-alpha-D-galactose. UDP-glucose + alpha-D-Galactose 1-phosphate <=> D-Glucose 1-phosphate + UDP-alpha-D-galactose (R00955, EC 2.7.7.12). Catalysed by UDPglucose--hexose-1-phosphate uridylyltransferase: CTC_00864.

[Phosphate acetyltransferase-acetate kinase pathway, acetyl-CoA => acetate (module M00579, complete in this genome)]
1) Acetyl-CoA <=> Acetyl phosphate. Acetyl-CoA + Orthophosphate <=> CoA + Acetyl phosphate (R00230, EC 2.3.1.8). Catalysed by phosphate acetyltransferase: CTC_01239; putative phosphotransacetylase: CTC_01440.
2) Acetyl phosphate <=> Acetate. ATP + Acetate <=> ADP + Acetyl phosphate (R00315, EC 2.7.2.1). Catalysed by acetate kinase: CTC_01240.

[Cobalamin biosynthesis, anaerobic, uroporphyrinogen III => sirohydrochlorin => cobyrinate a,c-diamide (module M00924, partly present)]
1) Uroporphyrinogen III <=> Precorrin 2. 2 S-Adenosyl-L-methionine + Uroporphyrinogen III <=> 2 S-Adenosyl-L-homocysteine + Precorrin 2 (R03194, EC 2.1.1.107). Catalysed by uroporphyrinogen III methyltransferase / synthase: CTC_00728.
2) Precorrin 2 <=> Sirohydrochlorin. Precorrin 2 + NAD+ <=> Sirohydrochlorin + NADH + H+ (R03947, EC 1.3.1.76). Catalysed by precorrin-2 dehydrogenase: CTC_00726.
3) Sirohydrochlorin <=> Cobalt-sirohydrochlorin. Sirohydrochlorin + Cobalt ion <=> Cobalt-sirohydrochlorin + 2 H+ (R05807, EC 4.99.1.3). Catalysed by sirohydrochlorin cobaltochelatase: cbiK (CTC_00743).
4) Cobalt-sirohydrochlorin <=> Cobalt-factor III. Cobalt-sirohydrochlorin + S-Adenosyl-L-methionine <=> Cobalt-factor III + S-Adenosyl-L-homocysteine (R05808, EC 2.1.1.151). Catalysed by precorrin-2/cobalt-factor-2 C20-methyltransferase: CTC_00735.
5) Cobalt-factor III <=> Cobalt-precorrin 4. S-Adenosyl-L-methionine + Cobalt-factor III + Reduced acceptor <=> S-Adenosyl-L-homocysteine + Cobalt-precorrin 4 + Acceptor (R11580, EC 2.1.1.272). Catalysed by precorrin-3B C17-methyltransferase / cobalt-factor III methyltransferase: CTC_00739.
6) Cobalt-precorrin 4 <=> Cobalt-precorrin 5A. Cobalt-precorrin 4 + S-Adenosyl-L-methionine <=> Cobalt-precorrin 5A + S-Adenosyl-L-homocysteine (R05810, EC 2.1.1.271). Catalysed by precorrin-4/cobalt-precorrin-4 C11-methyltransferase: CTC_00736.
7) Cobalt-precorrin 5A <=> Cobalt-precorrin 5B. Cobalt-precorrin 5A + H2O <=> Cobalt-precorrin 5B + Acetaldehyde (R07772, EC 3.7.1.12). Catalysed by cobalt-precorrin 5A hydrolase: cbiG (CTC_00737).
8) Cobalt-precorrin 5B <=> Cobalt-precorrin 6. Cobalt-precorrin 5B + S-Adenosyl-L-methionine <=> Cobalt-precorrin 6 + S-Adenosyl-L-homocysteine (R07773, EC 2.1.1.195). Catalysed by cobalt-precorrin-5B (C1)-methyltransferase: cbiD (CTC_00733).
9) Cobalt-precorrin 6 <=> Cobalt-dihydro-precorrin 6. Cobalt-precorrin 6 + NADH + H+ <=> Cobalt-dihydro-precorrin 6 + NAD+ (R05812, EC 1.3.1.106). Catalysed by precorrin-6A/cobalt-precorrin-6A reductase: CTC_00740.
10) Cobalt-dihydro-precorrin 6 <=> Cobalt-precorrin 7. Cobalt-dihydro-precorrin 6 + S-Adenosyl-L-methionine <=> Cobalt-precorrin 7 + S-Adenosyl-L-homocysteine + CO2 (R07774, EC 2.1.1.196). Catalysed by precorrin-6B C5,15-methyltransferase / cobalt-precorrin-6B C5,C15-methyltransferase: cbiT (CTC_00734).
11) Cobalt-precorrin 7 <=> Cobalt-precorrin 8. Cobalt-precorrin 7 + S-Adenosyl-L-methionine <=> Cobalt-precorrin 8 + S-Adenosyl-L-homocysteine (R07775, EC 2.1.1.289). Catalysed by precorrin-6B C5,15-methyltransferase / cobalt-precorrin-6B C5,C15-methyltransferase: cbiT.
12) Cobalt-precorrin 8 <=> Cobyrinate (R05814, EC 5.4.99.60). Catalysed by precorrin-8X/cobalt-precorrin-8 methylmutase: CTC_00732.
13) Cobyrinate <=> Cob(II)yrinate a,c diamide. Cobyrinate + 2 L-Glutamine + 2 ATP + 2 H2O <=> Cob(II)yrinate a,c diamide + 2 L-Glutamate + 2 ADP + 2 Orthophosphate (R05815, EC 6.3.5.11). Catalysed by cobyrinic acid a,c-diamide synthase: CTC_00731.

[Pentose phosphate pathway (Pentose phosphate cycle) (module M00004, partly present)]
1) beta-D-Glucose 6-phosphate <=> D-Glucono-1,5-lactone 6-phosphate. beta-D-Glucose 6-phosphate + NADP+ <=> D-Glucono-1,5-lactone 6-phosphate + NADPH + H+ (R02736, EC 1.1.1.363, 1.1.1.49). Catalysed by glucose-6-phosphate 1-dehydrogenase: CTC_01864. Alternatively: beta-D-Glucose 6-phosphate + NAD+ <=> D-Glucono-1,5-lactone 6-phosphate + NADH + H+ (R10907, EC 1.1.1.363). Catalysed by glucose-6-phosphate 1-dehydrogenase: CTC_01864.
2) D-Glucono-1,5-lactone 6-phosphate <=> 6-Phospho-D-gluconate. Reaction R02035. No gene is listed for this step.
3) 6-Phospho-D-gluconate <=> D-Ribulose 5-phosphate. 6-Phospho-D-gluconate + NADP+ <=> D-Ribulose 5-phosphate + CO2 + NADPH + H+ (R01528, EC 1.1.1.44). Catalysed by 6-phosphogluconate dehydrogenase: CTC_01865. Alternatively: 6-Phospho-D-gluconate + NAD+ <=> D-Ribulose 5-phosphate + CO2 + NADH + H+ (R10221, EC 1.1.1.343). Catalysed by 6-phosphogluconate dehydrogenase: CTC_01865.
4) D-Ribulose 5-phosphate <=> D-Xylulose 5-phosphate. Reaction R01529 (CTC_01227), as in step 4 of module M00007.
5) From the product of step 3: D-Ribulose 5-phosphate <=> D-Ribose 5-phosphate. Reaction R01056 (CTC_00307), as in step 5 of module M00007.
6) D-Ribose 5-phosphate + D-Xylulose 5-phosphate <=> Sedoheptulose 7-phosphate + D-Glyceraldehyde 3-phosphate. Reaction R01641 (CTC_01332), as in step 3 of module M00007.
7) Sedoheptulose 7-phosphate + D-Glyceraldehyde 3-phosphate <=> D-Erythrose 4-phosphate + D-Fructose 6-phosphate. Reaction R08575 (CTC_00228), as in step 2 of module M00007.
8) D-Erythrose 4-phosphate + D-Xylulose 5-phosphate <=> D-Fructose 6-phosphate + D-Glyceraldehyde 3-phosphate. Reaction R01067 (CTC_01332), as in step 1 of module M00007.
9) D-Fructose 6-phosphate <=> alpha-D-Glucose 6-phosphate. Reaction R13199 (CTC_02404), as in step 2 of module M00001.
10) alpha-D-Glucose 6-phosphate <=> beta-D-Glucose 6-phosphate (R02739, EC 5.3.1.9). Catalysed by glucose-6-phosphate isomerase: CTC_02404.

[Reductive pentose phosphate cycle (Calvin cycle) (module M00165, partly present)]
1) CO2 + D-Ribulose 1,5-bisphosphate <=> 3-Phospho-D-glycerate. Reaction R00024. No gene is listed for this step.
2) 3-Phospho-D-glycerate <=> 3-Phospho-D-glyceroyl phosphate. Reaction R01512 (CTC_00379), as in step 7 of module M00001.
3) 3-Phospho-D-glyceroyl phosphate <=> D-Glyceraldehyde 3-phosphate. Reaction R01061 (CTC_00378), as in step 6 of module M00001.
4) D-Glyceraldehyde 3-phosphate <=> Glycerone phosphate. Reaction R01015 (CTC_00380), as in step 5 of module M00001.
5) D-Glyceraldehyde 3-phosphate + Glycerone phosphate <=> D-Fructose 1,6-bisphosphate. Reaction R01068 (CTC_00341, CTC_00507), as in step 4 of module M00001.
6) D-Fructose 1,6-bisphosphate <=> D-Fructose 6-phosphate. D-Fructose 1,6-bisphosphate + H2O <=> D-Fructose 6-phosphate + Orthophosphate (R00762, EC 3.1.3.11). Catalysed by fructose-1,6-bisphosphatase II: glpX (CTC_01007); fructose-1,6-bisphosphatase III: CTC_00604.
7) D-Fructose 6-phosphate + D-Glyceraldehyde 3-phosphate <=> D-Erythrose 4-phosphate + D-Xylulose 5-phosphate. Reaction R01067 (CTC_01332), as in step 1 of module M00007.
8) D-Erythrose 4-phosphate + Glycerone phosphate <=> Sedoheptulose 1,7-bisphosphate. Sedoheptulose 1,7-bisphosphate <=> Glycerone phosphate + D-Erythrose 4-phosphate (R01829, EC 4.1.2.13). Catalysed by fructose-bisphosphate aldolase, class II: CTC_00341, CTC_00507.
9) From the product of step 7: D-Erythrose 4-phosphate + D-Fructose 6-phosphate <=> Sedoheptulose 7-phosphate + D-Glyceraldehyde 3-phosphate. Reaction R08575 (CTC_00228), as in step 2 of module M00007.
10) From the product of step 8: Sedoheptulose 1,7-bisphosphate <=> Sedoheptulose 7-phosphate. Reaction R01845. No gene is listed for this step.
11) Sedoheptulose 7-phosphate + D-Glyceraldehyde 3-phosphate <=> D-Ribose 5-phosphate + D-Xylulose 5-phosphate. Reaction R01641 (CTC_01332), as in step 3 of module M00007.
